Path2Models BMID000000142844: Biosynthesis of ansamycins
Organism: Escherichia coli Xuzhou21
1 reaction and 2 genes.
The model assigns no subsystems; reactions are grouped by the KEGG pathway of their KEGG reaction, so a group may be only a fragment of its pathway. Arrows are two-way because the pipeline did not curate directions.

1. sedoheptulose-7-phosphate:D-glyceraldehyde-3-phosphate glycolaldehydetransferase (MNXR60191_i), EC 2.2.1.-, 2.2.1.1
   sedoheptulose 7-phosphate(2-) + 1-deoxy-1-imino-D-erythrose 4-phosphate ⇌ 3-amino-3-deoxy-D-fructose 6-phosphate + D-ribose 5-phosphate  (intracellular)
   Genes: CDCO157_3092 or CDCO157_3561
   KEGG R06590